D-Glutamine and D-glutamate metabolism in an organism or community that the file does not name
Subsystem of TEST_PS_utrecht_gapfilled_RCH2-galactose (NJPBioInfoProjects/bf768_final_project_psimiae_database), a genome-scale metabolic model of an organism or community that the file does not name. It holds 3 reactions.
The model file names no subsystems; reactions are grouped by the subsystem or pathway that their identifiers have in BiGG, VMH, KEGG or MetaCyc, so a group may be only a fragment of its pathway.

1. glutamate racemase, EC 5.1.1.3
   L-Glutamate => D-Glutamate  (cytosol)

2. UDP-N-acetylmuramoyl-L-alanine:D-glutamate ligase(ADP-forming), EC 6.3.2.9
   UDP-N-acetylmuramoyl-L-alanine + D-Glutamate + ATP => Phosphate + ADP + H+ + UDP-N-acetylmuramoyl-L-alanyl-D-glutamate  (cytosol)

3. UDP-N-acetylmuramate:L-alanine ligase (ADP-forming), EC 6.3.2.8
   ATP + L-Alanine + UDP-MurNAc => ADP + UDP-N-acetylmuramoyl-L-alanine + Phosphate + H+  (cytosol)